One subsystem of 2016_01_26_model (marichards/methanococcus), a genome-scale metabolic model of an organism or community that the file does not name: 30 reactions and 5 genes.

- 1,2-diisohexadecanoyl-sn-glycerol 3-phosphate + CTP <-> CDP-1,2-diisohexadecanoylglycerol + PPi in the cytosol. isohexadecanoyl-phosphatidate cytidylyltransferase (EC 2.7.7.41), encoded by mmp1698.
- L-Serine + CDP-1,2-diisohexadecanoylglycerol -> H+ + CMP + Diisohexadecanoylphosphatidylserine in the cytosol. isohexadecanoyl-CDPdiacylglycerol-serine O-phosphatidyltransferase (EC 2.7.8.8), encoded by mmp1171.
- CTP + 1,2-dioctadecanoyl-sn-glycerol 3-phosphate <-> PPi + CDP-1,2-dioctadecanoylglycerol in the cytosol. CDP-diacylglycerol synthetase (n-C18:0) (EC 2.7.7.41), encoded by mmp1698.
- L-Serine + CDP-1,2-dioctadecanoylglycerol -> H+ + CMP + phosphatidylserine dioctadecanoyl in the cytosol. Phosphatidylserine syntase (n-C18:0) (EC 2.7.8.8), encoded by mmp1171.
- CTP + 1,2-dianteisoheptadecanoyl-sn-glycerol 3-phosphate <-> PPi + CDP-1,2-dianteisoheptadecanoylglycerol in the cytosol. anteisoheptadecanoyl-phosphatidate cytidylyltransferase (EC 2.7.7.41), encoded by mmp1698.
- L-Serine + CDP-1,2-dianteisoheptadecanoylglycerol -> H+ + CMP + Dianteisoheptadecanoylphosphatidylserine in the cytosol. anteisoheptadecanoyl-CDPdiacylglycerol-serine O-phosphatidyltransferase (EC 2.7.8.8), encoded by mmp1171.
- CTP + 1,2-ditetradec-7-enoyl-sn-glycerol 3-phosphate <-> PPi + CDP-1,2-ditetradec-7-enoylglycerol in the cytosol. CDP-diacylglycerol synthetase (n-C14:1) (EC 2.7.7.41), encoded by mmp1698.
- L-Serine + CDP-1,2-ditetradec-7-enoylglycerol -> H+ + CMP + phosphatidylserine ditetradec-7-enoyl in the cytosol. Phosphatidylserine syntase (n-C14:1) (EC 2.7.8.8), encoded by mmp1171.
- CTP + 1,2-dihexadecanoyl-sn-glycerol 3-phosphate <-> PPi + CDP-1,2-dihexadecanoylglycerol in the cytosol. CDP-diacylglycerol synthetase (n-C16:0) (EC 2.7.7.41), encoded by mmp1698.
- L-Serine + CDP-1,2-dihexadecanoylglycerol -> H+ + CMP + phosphatidylserine dihexadecanoyl in the cytosol. Phosphatidylserine syntase (n-C16:0) (EC 2.7.8.8), encoded by mmp1171.
- CTP + 1,2-dioctadec-11-enoyl-sn-glycerol 3-phosphate <-> PPi + CDP-1,2-dioctadec-11-enoylglycerol in the cytosol. CDP-diacylglycerol synthetase (n-C18:1) (EC 2.7.7.41), encoded by mmp1698.
- L-Serine + CDP-1,2-dioctadec-11-enoylglycerol -> H+ + CMP + phosphatidylserine dioctadec-11-enoyl in the cytosol. Phosphatidylserine syntase (n-C18:1) (EC 2.7.8.8), encoded by mmp1171.
- NAD + Glycerol <-> H+ + NADH + D-Glyceraldehyde in the cytosol. Glycerol:NAD+ oxidoreductase (EC 1.1.1.1, 1.1.1.2, 1.1.1.21, 1.1.1.72), encoded by mmp0802.
- CTP + 1,2-diisotetradecanoyl-sn-glycerol 3-phosphate <-> PPi + CDP-1,2-diisotetradecanoylglycerol in the cytosol. isotetradecanoyl-phosphatidate cytidylyltransferase (EC 2.7.7.41), encoded by mmp1698.
- L-Serine + CDP-1,2-diisotetradecanoylglycerol -> H+ + CMP + Diisotetradecanoylphosphatidylserine in the cytosol. isotetradecanoyl-CDPdiacylglycerol-serine O-phosphatidyltransferase (EC 2.7.8.8), encoded by mmp1171.
- CTP + 1,2-ditetradecanoyl-sn-glycerol 3-phosphate <-> PPi + CDP-1,2-ditetradecanoylglycerol in the cytosol. CDP-diacylglycerol synthetase (n-C14:0) (EC 2.7.7.41), encoded by mmp1698.
- L-Serine + CDP-1,2-ditetradecanoylglycerol -> H+ + CMP + phosphatidylserine ditetradecanoyl in the cytosol. Phosphatidylserine syntase (n-C14:0) (EC 2.7.8.8), encoded by mmp1171.
- CTP + 1,2-diisopentadecanoyl-sn-glycerol 3-phosphate <-> PPi + CDP-1,2-diisopentadecanoylglycerol in the cytosol. isopentadecanoyl-phosphatidate cytidylyltransferase (EC 2.7.7.41), encoded by mmp1698.
- L-Serine + CDP-1,2-diisopentadecanoylglycerol -> H+ + CMP + Diisopentadecanoylphosphatidylserine in the cytosol. isopentadecanoyl-CDPdiacylglycerol-serine O-phosphatidyltransferase (EC 2.7.8.8), encoded by mmp1171.
- NAD + Ethanol <-> H+ + NADH + Acetaldehyde in the cytosol. Ethanol:NAD+ oxidoreductase (EC 1.1.1.1, 1.1.1.71), encoded by mmp0802.
- CTP + 1,2-didodecanoyl-sn-glycerol 3-phosphate <-> PPi + CDP-1,2-didodecanoylglycerol in the cytosol. CDP-diacylglycerol synthetase (n-C12:0) (EC 2.7.7.41), encoded by mmp1698.
- L-Serine + CDP-1,2-didodecanoylglycerol -> H+ + CMP + phosphatidylserine didodecanoyl in the cytosol. Phosphatidylserine syntase (n-C12:0) (EC 2.7.8.8), encoded by mmp1171.
- CTP + 1,2-dianteisopentadecanoyl-sn-glycerol 3-phosphate <-> CDP-1,2-dianteisopentadecanoylglycerol + PPi in the cytosol. anteisopentadecanoyl-phosphatidate cytidylyltransferase (EC 2.7.7.41), encoded by mmp1698.
- L-Serine + CDP-1,2-dianteisopentadecanoylglycerol -> H+ + Dianteisopentadecanoylphosphatidylserine + CMP in the cytosol. anteisopentadecanoyl-CDPdiacylglycerol-serine O-phosphatidyltransferase (EC 2.7.8.8), encoded by mmp1171.
- CTP + 1,2-dihexadec-9-enoyl-sn-glycerol 3-phosphate <-> PPi + CDP-1,2-dihexadec-9-enoylglycerol in the cytosol. CDP-diacylglycerol synthetase (n-C16:1) (EC 2.7.7.41), encoded by mmp1698.
- L-Serine + CDP-1,2-dihexadec-9-enoylglycerol -> H+ + CMP + phosphatidylserine dihexadec-9-enoyl in the cytosol. Phosphatidylserine syntase (n-C16:1) (EC 2.7.8.8), encoded by mmp1171.
- Glyceraldehyde3-phosphate <-> Glycerone-phosphate in the cytosol. D-Glyceraldehyde-3-phosphate ketol-isomerase (EC 5.3.1.1), encoded by mmp0687.
- CTP + 1,2-diisoheptadecanoyl-sn-glycerol 3-phosphate <-> PPi + CDP-1,2-diisoheptadecanoylglycerol in the cytosol. isoheptadecanoyl-phosphatidate cytidylyltransferase (EC 2.7.7.41), encoded by mmp1698.
- L-Serine + CDP-1,2-diisoheptadecanoylglycerol -> H+ + CMP + Diisoheptadecanoylphosphatidylserine in the cytosol. isoheptadecanoyl-CDPdiacylglycerol-serine O-phosphatidyltransferase (EC 2.7.8.8), encoded by mmp1171.
- H2O + NAD + Aminoacetaldehyde -> 2 H+ + NADH + Glycine in the cytosol. aldehyde dehydrogenase (aminoacetaldehyde, NAD), encoded by mmp1487.

Genes: mmp1171, mmp1698, mmp0802, mmp0687, mmp1487

Subsystem: Glycerolipid and Glycerophospholipid Metabolism (Bacteria)